EMBL GEMs Roseburia intestinalis L1 82: Exchange and demand reactions
Organism: Roseburia intestinalis L1 82
145 reactions.

Boundary reactions, extracellular space, both ways: D-Glucose; H2O; 2',3'-Cyclic AMP; 2',3'-Cyclic CMP; 2',3'-Cyclic GMP; H+; 2-Phosphoglycolate; L-Leucine; 3-Methylbutanoic acid; 3-Oxoadipate; 4-Aminobenzoate; L-Alanine; Chloride; Dextrin; L-Arabinose; Alpha-L-Arabinan (3 subunits); Acetoacetate; Acetaldehyde; N-Acetyl-D-glucosamine; Acetate; N-Acetyl-D-mannosamine; Phosphate; Riboflavin; Adenosine; Ammonium; D-Alanyl-D-alanine; D-Alanine; L-Glutamine; Glycine; Cys-Gly; Maltose; Maltotriose; Amylose (n=300 repeat units, alpha-1,4-glc); Fe3+; L-Lysine; Potassium; L-Proline; Methanol; Butyrate (n-C4:0); Benzoate; Calcium; 1,5-Diaminopentane; Cellulose (n=4 repeating units); Magnesium; Mn2+; Co2+; Zinc; Succinate; Formate; CO2; Cytosine; Cu2+; O2; L-Glutamate; D-Lactate; Deoxyribose; D-Serine; Celluose (n=500 repeating units, beta-1,4 glc); D-Galacturonate; Ethanolamine; Ethanol; H2; Fe2+; Folate; D-Fructose; D-Galactose; Beta D-Galactose; Galactomannan(n=4 repeat units mannose, alpha-1,4 man); Galactomannan (n=600 repeat units mannose, alpha-1,4 man); Galactomannan(n=6 repeat units mannose, alpha-1,4 man); D-Glucosamine; Glucomannan (n=4 repeat units, glc beta-1,4 man); Glucomannan (n=600 repeat units, glc beta-1,4 man); Glucomannan (n=6 repeat units, glc beta-1,4 man); D-Glucuronate; Beta-1,3/1,4-glucan (Barley, n=1500, Glc beta1->3,4 Glc); Beta-1,3/1,4-glucan (Barley, n=6, Glc beta1->3,4 Glc); Beta-1,3/1,4-glucan (Barley, n=4, Glc beta1->3,4 Glc); D-Glyceraldehyde; Glycolate; Glycogen (n=1500 repeat units) (glc alpha 1,4/6 glc); Glycerol; Guanine; Hydrogen sulfide; Hypoxanthine; L-Isoleucine; Alpha L Arabinan; Lactose; L-alanine-L-glutamate; Laminaribiose; 2(alpha-D-Mannosyl)-D-glycerate; Mannotetraose; Two linked disacharide pentapeptide murein units (uncrosslinked, middle of chain); Two disacharide linked murein units, pentapeptide crosslinked tetrapeptide (A2pm->D-ala) (middle of chain); Two disacharide linked murein units, pentapeptide corsslinked tripeptide (A2pm->A2pm) (middle of chain); Three linked disacharide pentapeptide murein units (uncrosslinked, middle of chain); Three disacharide linked murein units (pentapeptide crosslinked tetrapeptide (A2pm->D-ala) tetrapeptide corsslinked tetrapeptide (A2pm->D-ala)) (middle of chain); Two disacharide linked murein units, tetrapeptide corsslinked tetrapeptide (A2pm->D-ala) (middle of chain); Three disacharide linked murein units (tetrapeptide crosslinked tetrapeptide (A2pm->D-ala) & tetrapeptide corsslinked tetrapeptide (A2pm->D-ala)) (middle of chain); Two linked disacharide pentapeptide and tetrapeptide murein units (uncrosslinked, middle of chain); Two linked disacharide tetrapeptide murein units (uncrosslinked, middle of chain); Two linked disacharide tetrapeptide and tripeptide murein units (uncrosslinked, middle of chain); Two linked disacharide pentapeptide and tripeptide murein units (uncrosslinked, middle of chain); Melibiose; L-Methionine; Molybdate; Undecaprenyl-diphospho-N-acetylmuramoyl-(N-acetylglucosamine)-L-ala-D-glu-meso-2,6-diaminopimeloyl-D-ala-D-ala; Undecaprenyl diphosphate; Methanesulfonate; Nitrous oxide; Nitrogen; Nitrite; N Ribosylnicotinamide C11H15N2O5; Nitrate; Undecaprenyl diphosphate galactose-rhamnose-mannose-abequose-acetyl; Phthiocerol dimycocerosate A (Mtb); Propionate (n-C3:0); Pyruvate; Sulfate; L-Valine; Raffinose; Spermidine; Urea; D-Ribose; D-Sorbitol; Sulfite; Sulfur; Thymine; Toluene; Thiosulfate; Undecaprenyl phosphate; Uracil; Xanthine; Xylan (12 backbone units, 3 glcur side chain); Xylan (4 backbone units, 1 glcur side chain); Xylan (8 backbone units, 2 glcur side chain); Xylotriose; D-Xylose; Xylobiose; L-Xylulose.
Boundary reactions, cytosol, leaves the system: 4-Hydroxy-benzyl alcohol; 5'-deoxyribose; Molybdate; (2R,4S)-2-methyl-2,3,3,4-tetrahydroxytetrahydrofuran; Siroheme.